superpathway of menaquinol-8 biosynthesis II in Streptomyces coelicolor A3(2)
Subsystem of scoGEM, a genome-scale metabolic model of Streptomyces coelicolor A3(2). It holds 3 reactions and 4 genes.
The model file names no subsystems; reactions are grouped by the subsystem or pathway that their identifiers have in BiGG, VMH, KEGG or MetaCyc, so a group may be only a fragment of its pathway.

1. chorismate dehydratase, EC 4.2.1.151
   chorismate => 3-[(1-carboxyvinyl)oxy]benzoate + H2O  (cytoplasm)
   Genes: SCD35.13

2. aminodeoxyfutalosine synthase, EC 2.5.1.120
   3-[(1-carboxyvinyl)oxy]benzoate + S-Adenosyl-L-methionine + H2O => 6-amino-6-deoxyfutalosine + H+ + Bicarbonate + L-Methionine  (cytoplasm)
   Genes: SCO4494

3. 6-aminodeoxyfutalosine deaminase, EC 3.5.4.40
   6-amino-6-deoxyfutalosine + H2O + H+ => futalosine + Ammonium  (cytoplasm)
   Genes: SCO4644 or SC6A9.05

Genes: SCO4644, SC6A9.05, SCO4494, SCD35.13